Threonine and Lysine Metabolism in Wolbachia endosymbiont of Drosophila melanogaster wMel
Subsystem of EMBL GEMs Wolbachia endosymbiont of Drosophila melanogaster wMel, a genome-scale metabolic model of Wolbachia endosymbiont of Drosophila melanogaster wMel. It holds 12 reactions and 8 genes.
The model file names no subsystems; reactions are grouped by the subsystem or pathway that their identifiers have in BiGG, VMH, KEGG or MetaCyc, so a group may be only a fragment of its pathway.

reaction | equation | compartment | EC | gene rule | PMID
ASPK: Aspartate kinase | L-Aspartate + ATP <-> 4-Phospho-L-aspartate + ADP | cytosol | 2.7.2.4 | QL052_RS04725 [WP_010962950_1] | -
ASAD: Aspartate-semialdehyde dehydrogenase | L-Aspartate 4-semialdehyde + NADP+ + Phosphate <-> 4-Phospho-L-aspartate + H+ + NADPH | cytosol | 1.2.1.11 | QL052_RS04690 [WP_010962945_1] | -
ATHRDHr: L-allo-threonine dehydrogenase | L-Allo-threonine + NADP+ <-> L-2-Amino-3-oxobutanoate + H+ + NADPH | cytosol | 1.1.1.381 | - | -
HSDy: Homoserine dehydrogenase (NADPH) | L-Homoserine + NADP+ <-> L-Aspartate 4-semialdehyde + H+ + NADPH | cytosol | 1.1.1.3 | - | -
DHDPS: Dihydrodipicolinate synthase | L-Aspartate 4-semialdehyde + Pyruvate -> 2,3-Dihydrodipicolinate + H+ + 2 H2O | cytosol | - | dapA [WP_010962826_1] | -
DHDPRy: Dihydrodipicolinate reductase (NADPH) | 2,3-Dihydrodipicolinate + H+ + NADPH -> NADP+ + 2,3,4,5-Tetrahydrodipicolinate | cytosol | 1.3.1.26 | dapB [WP_010962542_1] | -
THDPS: Tetrahydrodipicolinate succinylase | H2O + Succinyl-CoA + 2,3,4,5-Tetrahydrodipicolinate -> CoA + N-Succinyl-2-L-amino-6-oxoheptanedioate | cytosol | 2.3.1.117 | dapD [WP_010962782_1] | -
SDPTA: Succinyldiaminopimelate transaminase | 2-Oxoglutarate + N-Succinyl-LL-2,6-diaminoheptanedioate <-> L-Glutamate + N-Succinyl-2-L-amino-6-oxoheptanedioate | cytosol | 2.6.1.17 | QL052_RS06345 [WP_010963155_1] | -
HSK: Homoserine kinase | ATP + L-Homoserine -> ADP + H+ + O-Phospho-L-homoserine | cytosol | 2.7.1.39 | - | -
THRS: Threonine synthase | H2O + O-Phospho-L-homoserine -> Phosphate + L-Threonine | cytosol | 4.2.3.1 | - | -
SDPDS: Succinyl-diaminopimelate desuccinylase | H2O + N-Succinyl-LL-2,6-diaminoheptanedioate -> LL-2,6-Diaminoheptanedioate + Succinate | cytosol | 3.5.1.18 | dapE [WP_010082500_1] | -
DAPE: Diaminopimelate epimerase | LL-2,6-Diaminoheptanedioate <-> Meso-2,6-Diaminoheptanedioate | cytosol | 5.1.1.7 | WP_010963101.1 | -